# Nitrogen cycle - Escherichia coli O127:H6 E2348/69 (EPEC)
KEGG pathway ecg01310
Organism: Escherichia coli O127:H6 E2348/69 (EPEC) (Prokaryotes > Bacteria > Enterobacteria > Escherichia)
Derived from the reference map by orthology, which does not show that the pathway is active here.
Class: Pathway map

## Dissimilatory nitrate reduction, nitrate => ammonia (module M00530, complete in this genome)
1. Nitrate => Nitrite. Nitrite + Acceptor + H2O <=> Nitrate + Reduced acceptor (R00798, EC 1.7.99.-). Catalysed by nitrate reductase / nitrite oxidoreductase, alpha subunit: narG (E2348C_1348), narZ (E2348C_1605); nitrate reductase / nitrite oxidoreductase, beta subunit: narH (E2348C_1349), narY (E2348C_1604); nitrate reductase gamma subunit: narI (E2348C_1351), narV (E2348C_1602); nitrate reductase (cytochrome): napA (E2348C_2350); nitrate reductase (cytochrome), electron transfer subunit: napB (E2348C_2347). Alternatively: Nitrate + Hydroquinone <=> Nitrite + Quinone + H2O (R09497, EC 1.7.5.1). Catalysed by nitrate reductase / nitrite oxidoreductase, alpha subunit: narG, narZ; nitrate reductase / nitrite oxidoreductase, beta subunit: narH, narY; nitrate reductase gamma subunit: narI, narV. Alternatively: 2 Ferrocytochrome + Nitrate <=> 2 Ferricytochrome + Nitrite + H2O (R03071, EC 1.9.6.1). Catalysed by nitrate reductase (cytochrome): napA.
2. Nitrite => Ammonia. Ammonia + 3 NAD+ + 2 H2O <=> Nitrite + 3 NADH + 3 H+ (R00787, EC 1.7.1.15). Catalysed by nitrite reductase (NADH) large subunit: nirB (E2348C_3615); nitrite reductase (NADH) small subunit: nirD (E2348C_3616). Alternatively: Ammonia + 2 H2O + 6 Ferricytochrome c <=> Nitrite + 6 Ferrocytochrome c + 6 H+ (R05712, EC 1.7.2.2). Catalysed by nitrite reductase (cytochrome c-552): nrfA (E2348C_4393).

## Modules complete in this genome
* Dissimilatory nitrate reduction, nitrate => ammonia (M00530)
